One subsystem of SRR9274694.asm1 (Gibbons-Lab/2021_microbiome_course_data), a genome-scale metabolic model of an organism or community that the file does not name: 6 reactions and 8 genes.
The model file names no subsystems; reactions are grouped by the subsystem or pathway that their identifiers have in BiGG, VMH, KEGG or MetaCyc, so a group may be only a fragment of its pathway.

1. Acyl-CoA dehydrogenase (butanoyl-CoA), EC 1.3.1.44, 1.3.1.9, 1.3.99.2
   Crotonoyl-CoA + H+ + NADH -> Butanoyl-CoA + NAD+  (cytosol)
   Genes: k141_1635_9 or k141_2785_2

2. Acyl-CoA dehydrogenase (hexanoyl-CoA), EC 1.3.1.44
   H+ + Trans-Hex-2-enoyl-CoA + NADH <-> Hexanoyl-CoA (n-C6:0CoA) + NAD+  (cytosol)
   Genes: k141_1635_9

3. Acyl-CoA dehydrogenase (octanoyl-CoA), EC 1.3.99.3
   NAD+ + Octanoyl-CoA (n-C8:0CoA) <-> H+ + NADH + Trans-Oct-2-enoyl-CoA  (cytosol)
   Genes: k141_1635_9

4. Fatty acid  CoA ligase  tetradecanoate
   ATP + CoA + Tetradecanoate (n-C14:0) -> AMP + Diphosphate + Tetradecanoyl-CoA (n-C14:0CoA)  (cytosol)
   Genes: k141_105_31 or k141_1079_12 or k141_1916_167 or k141_961_4 or k141_961_65

5. Acyl-CoA dehydrogenase (tetradecanoyl-CoA), EC 1.3.99.3
   NAD+ + Tetradecanoyl-CoA (n-C14:0CoA) <-> H+ + NADH + Trans-Tetradec-2-enoyl-CoA  (cytosol)
   Genes: k141_1635_9

6. HBCH
   (S)-3-Hydroxybutanoyl-CoA + 4 H+ -> Crotonyl-CoA + H2O  (cytosol)
   Genes: k141_224_32

Subsystem: Fatty Acid Degradation